# Phosphatidylcholine Biosynthesis PC(14:1(9Z)/20:1(11Z)) (SMP0014258, PW015129)

Organism: Homo sapiens
Category: Metabolite Pathway / Metabolic

## Summary
Phosphatidylcholines (PC) are a class of phospholipids that incorporate a phosphocholine headgroup into a diacylglycerol backbone. They are the most abundant phospholipid in eukaryotic cell membranes and has both structural and signalling roles. In eukaryotes, there exist two phosphatidylcholine biosynthesis pathways: the Kennedy pathway and the methylation pathway. The Kennedy pathway begins with the direct phosphorylation of free choline into phosphocholine followed by conversion into CDP-choline and subsequently phosphatidylcholine. It is the major synthesis route in animals. The methylation pathway involves the 3 successive methylations of phosphatidylethanolamine to form phosphatidylcholine. The first reaction of the Kennedy pathway involves the cytosol-localized enzyme choline/ethanolamine kinase catalyzing the conversion of choline into phosphocholine. Second, choline-phosphate cytidylyltransferase, localized to the endoplasmic reticulum membrane, catalyzes the conversion of phosphocholine to CDP-choline. Last, choline/ethanolaminephosphotransferase catalyzes phosphatidylcholine biosynthesis from CDP-choline. It requires either magnesium or manganese ions as cofactors. A parallel Kennedy pathway forms phosphatidylethanolamine from ethanolamine - the only difference being a different enzyme, ethanolamine-phosphate cytidylyltransferase, catalyzing the second step. Phosphatidylethanolamine is also synthesized from phosphatidylserine in the mitochondrial membrane by phosphatidylserine decarboxylase. Phosphatidylethanolamine funnels into the methylation pathway in which phosphatidylethanolamine N-methyltransferase (PEMT) then catalyzes three sequential N-methylation steps to convert phosphatidylethanolamine to phosphatidylcholine. PEMT uses S-adenosyl-L-methionine as a methyl donor.

## Steps
1. Ethanolamine + Adenosine triphosphate => Adenosine diphosphate + Hydrogen Ion + O-Phosphoethanolamine; enzyme: Choline kinase alpha (CHKA); EC 2.7.1.82
2. Cytidine triphosphate + O-Phosphoethanolamine => CDP-Ethanolamine + Pyrophosphate; enzyme: Ethanolamine-phosphate cytidylyltransferase (PCYT2); EC 2.7.7.14
3. DG(14:1(9Z)/20:1(11Z)/0:0) + CDP-Ethanolamine => Cytidine monophosphate + PE(14:1(9Z)/20:1(11Z)); enzyme: Choline/ethanolaminephosphotransferase 1 (CEPT1)
4. PE(14:1(9Z)/20:1(11Z)) + S-Adenosylmethionine => S-Adenosylhomocysteine + PE-NMe(14:1(9Z)/20:1(11Z)); enzyme: Phosphatidylethanolamine N-methyltransferase (PEMT)
5. PE-NMe(14:1(9Z)/20:1(11Z)) + S-Adenosylmethionine => S-Adenosylhomocysteine + PE-NMe2(14:1(9Z)/20:1(11Z)); enzyme: Phosphatidylethanolamine N-methyltransferase (PEMT); EC 2.1.1.71
6. PE-NMe2(14:1(9Z)/20:1(11Z)) + S-Adenosylmethionine => S-Adenosylhomocysteine + PC(14:1(9Z)/20:1(11Z)); enzyme: Phosphatidylethanolamine N-methyltransferase (PEMT); EC 2.1.1.71
7. Choline + Adenosine triphosphate => Adenosine diphosphate + Phosphorylcholine; enzyme: Choline kinase alpha (CHKA)
8. Cytidine triphosphate + Phosphorylcholine => CDP-Choline + Pyrophosphate; enzyme: Choline-phosphate cytidylyltransferase A (PCYT1A); EC 2.7.7.15
9. DG(14:1(9Z)/20:1(11Z)/0:0) + CDP-Choline => Cytidine monophosphate + PC(14:1(9Z)/20:1(11Z)) + Hydrogen Ion; enzyme: Choline/ethanolaminephosphotransferase 1 (CEPT1)
10. PS(14:1(9Z)/20:1(11Z)) => Carbon dioxide + PE(14:1(9Z)/20:1(11Z)); enzyme: Phosphatidylserine decarboxylase proenzyme (PISD)

## Proteins
Phosphatidylethanolamine N-methyltransferase (PEMT, Q9UBM1); Phosphatidylserine decarboxylase proenzyme (PISD, Q9UG56); Ethanolamine-phosphate cytidylyltransferase (PCYT2, Q99447); Choline/ethanolaminephosphotransferase 1 (CEPT1, Q9Y6K0); Choline kinase alpha (CHKA, P35790); Choline-phosphate cytidylyltransferase A (PCYT1A, P49585)

## Metabolites
Adenosine diphosphate; Adenosine triphosphate; CDP-Choline; CDP-Ethanolamine; Carbon dioxide; Choline; Cytidine monophosphate; Cytidine triphosphate; DG(14:1(9Z)/20:1(11Z)/0:0); Ethanolamine; Hydrogen Ion; O-Phosphoethanolamine; PC(14:1(9Z)/20:1(11Z)); PE(14:1(9Z)/20:1(11Z)); PE-NMe(14:1(9Z)/20:1(11Z)); PE-NMe2(14:1(9Z)/20:1(11Z)); PS(14:1(9Z)/20:1(11Z)); Phosphorylcholine; Pyrophosphate; S-Adenosylhomocysteine; S-Adenosylmethionine

## References
PMID 19915674, PMID 22791820, PMID 10893425, PMID 24387990, PMID 24387991, PMID 7918629, PMID 9083101, PMID 14702039